# Ascorbate and aldarate metabolism - Campylobacter fetus subsp. fetus 04/554
KEGG pathway cft00053
Organism: Campylobacter fetus subsp. fetus 04/554 (Prokaryotes > Bacteria > Campylobacterota > Campylobacter)
Genes are placed on KEGG's reference pathway by orthology. The organism may not use every step.
Class: Metabolism > Carbohydrate metabolism

UDP-GlcA/GalA biosynthesis, UDP-Glc => UDP-GlcA => UDP-GalA (module M00999, complete in this genome)
Step 1: UDP-glucose => UDP-glucuronate. UDP-glucose + H2O + 2 NAD+ <=> UDP-glucuronate + 2 NADH + 2 H+ (R00286, EC 1.1.1.22). Catalysed by UDPglucose 6-dehydrogenase: ugd (CFF04554_1403).
Step 2: UDP-glucuronate <=> UDP-D-galacturonate (R01385, EC 5.1.3.6). Catalysed by UDP-glucuronate 4-epimerase: CFF04554_1408.

Modules complete in this genome
UDP-GlcA/GalA biosynthesis, UDP-Glc => UDP-GlcA => UDP-GalA (M00999)
